One subsystem of 241209_NGAM_coef_update_GAM (AzizBenA/iABA974_SoF1_GEM), a genome-scale metabolic model of an organism or community that the file does not name: 12 reactions and 16 genes.
The model file names no subsystems; reactions are grouped by the subsystem or pathway that their identifiers have in BiGG, VMH, KEGG or MetaCyc, so a group may be only a fragment of its pathway.

- L-Arginine [extracellular space] + ATP [cytosol] + H2O [cytosol] -> ADP [cytosol] + L-Arginine [cytosol] + H+ [cytosol] + Phosphate [cytosol]. L-arginine transport via ABC system (EC 3.6.3.21), encoded by AAFOLC_05565 or AAFOLC_08160 or AAFOLC_08165 or AAFOLC_11340.
- L-Asparagine [extracellular space] + ATP [cytosol] + H2O [cytosol] -> ADP [cytosol] + L-Asparagine [cytosol] + H+ [cytosol] + Phosphate [cytosol]. L-asparagine transport via ABC system, encoded by AAFOLC_05565 or AAFOLC_08165 or AAFOLC_11340.
- ATP [cytosol] + Glycine [extracellular space] + H2O [cytosol] -> ADP [cytosol] + Glycine [cytosol] + H+ [cytosol] + Phosphate [cytosol]. Glycine transport via ABC system, encoded by AAFOLC_05565 or AAFOLC_08165 or AAFOLC_11340.
- ATP [cytosol] + H2O [cytosol] + L-Lysine [extracellular space] -> ADP [cytosol] + H+ [cytosol] + L-Lysine [cytosol] + Phosphate [cytosol]. L-lysine transport via ABC system (EC 3.6.3.21), encoded by AAFOLC_05565 or AAFOLC_08165 or AAFOLC_11340.
- ATP [cytosol] + H2O [cytosol] + Sodium [extracellular space] -> ADP [cytosol] + H+ [cytosol] + Sodium [cytosol] + Phosphate [cytosol]. NAabc, encoded by AAFOLC_16685 or AAFOLC_20755.
- ATP [cytosol] + H2O [cytosol] + Nitrate [extracellular space] -> ADP [cytosol] + H+ [cytosol] + Nitrate [cytosol] + Phosphate [cytosol]. NO3abc, encoded by AAFOLC_01820 or AAFOLC_10020 or (AAFOLC_07305 and AAFOLC_10025).
- ATP [cytosol] + H2O [cytosol] + L-Phenylalanine [extracellular space] -> ADP [cytosol] + H+ [cytosol] + L-Phenylalanine [cytosol] + Phosphate [cytosol]. PHEabc, encoded by AAFOLC_05565 or AAFOLC_08165 or AAFOLC_11340.
- ATP [cytosol] + H2O [cytosol] + Raffinose [extracellular space] -> ADP [cytosol] + H+ [cytosol] + Phosphate [cytosol] + Raffinose [cytosol]. Raffinose transport via ABC system (import), encoded by AAFOLC_20365.
- ATP [cytosol] + H2O [cytosol] + L-Serine [extracellular space] -> ADP [cytosol] + H+ [cytosol] + Phosphate [cytosol] + L-Serine [cytosol]. L-serine transport via ABC system, encoded by AAFOLC_05565 or AAFOLC_08165 or AAFOLC_11340.
- ATP [cytosol] + H2O [cytosol] + L-Threonine [extracellular space] -> ADP [cytosol] + H+ [cytosol] + Phosphate [cytosol] + L-Threonine [cytosol]. L-threonine transport via ABC system, encoded by AAFOLC_05565 or AAFOLC_08165 or AAFOLC_11340 or (AAFOLC_11125 and AAFOLC_11135 and AAFOLC_11140 and AAFOLC_13235 and AAFOLC_22255).
- ATP [cytosol] + H2O [cytosol] + L-Tryptophan [extracellular space] -> ADP [cytosol] + H+ [cytosol] + Phosphate [cytosol] + L-Tryptophan [cytosol]. TRPabc, encoded by AAFOLC_05565 or AAFOLC_08165 or AAFOLC_11340.
- ATP [cytosol] + H2O [cytosol] + L-Tyrosine [extracellular space] -> ADP [cytosol] + H+ [cytosol] + Phosphate [cytosol] + L-Tyrosine [cytosol]. TYRabc, encoded by AAFOLC_05565 or AAFOLC_08165 or AAFOLC_11340.

Genes: AAFOLC_05565, AAFOLC_08160, AAFOLC_08165, AAFOLC_11340, AAFOLC_16685, AAFOLC_20755, AAFOLC_01820, AAFOLC_10020, AAFOLC_07305, AAFOLC_10025, AAFOLC_20365, AAFOLC_11125, AAFOLC_11135, AAFOLC_11140, AAFOLC_13235, AAFOLC_22255

Subsystem: ATP-driven transport